Pathway: Two-component system - Helicobacter pylori Puno135
KEGG pathway heu02020
Organism: Helicobacter pylori Puno135 (Prokaryotes > Bacteria > Campylobacterota > Helicobacter)
Genes are placed on KEGG's reference pathway by orthology. The organism may not use every step.
Class: Environmental Information Processing > Signal transduction

## Interactions and regulation (reference wiring, genes placed by orthology)
- Acetoacetate is linked to HPPN135_01260 [atoS] (relation type not given).
- The complex of HPPN135_05385 [cheA] + HPPN135_00415 [mcp]/HPPN135_00505 [mcp]/HPPN135_00525 [mcp] + HPPN135_05390 [cheW] activates HPPN135_01945 [cheY] and HPPN135_00095 [cheV]/HPPN135_03040 [cheV]/HPPN135_05380 [cheV] by phosphorylation.

## Genes
- HPPN135_02195: protease DO [K04771; EC 3.4.21.107]
- HPPN135_06805: hypothetical protein [K07796]
- HPPN135_06810: cation efflux system protein (czcA) [K07798]
- HPPN135_06815: cation efflux system protein (czcA) [K07787]
- HPPN135_00585: flagellin B [K02406]
- HPPN135_02975: flagellin A [K02406]
- fliA (HPPN135_02125): flagellar biosynthesis sigma factor [K02405]
- HPPN135_04010: flagellar motor protein MotA [K02556]
- dnaA (HPPN135_07710): chromosomal replication initiation protein [K02313]
- HPPN135_07285: carbon storage regulator [K03563]
- HPPN135_02505: glutamine synthetase [K01915; EC 6.3.1.2]
- HPPN135_01260: histidine kinase sensor protein [K07710; EC 2.7.13.3]
- HPPN135_03415: short-chain fatty acids transporter [K02106]
- HPPN135_03400: acetyl-CoA acetyltransferase [K00626; EC 2.3.1.9]
- HPPN135_03500: RNA polymerase factor sigma-54 [K03092]
- HPPN135_03130: Ni/Fe-hydrogenase, b-type cytochrome subunit [K03620]
- HPPN135_00415: methyl-accepting chemotaxis transducer (tlpC) [K03406]
- HPPN135_00505: methyl-accepting chemotaxis protein (tlpA) [K03406]
- HPPN135_00525: Methyl-accepting chemotaxis protein tlpB; putative signal peptide [K03406]
- HPPN135_05390: purine-binding chemotaxis protein (cheW) [K03408]
- HPPN135_05385: autophosphorylating histidine kinase [K03407; EC 2.7.13.3]
- HPPN135_01945: response regulator [K03413]
- HPPN135_00095: chemotaxis protein (cheV) [K03415]
- HPPN135_03040: chemotaxis protein [K03415]
- HPPN135_05380: CheA-MCP interaction modulator [K03415]
- HPPN135_07945: ubiquinol-cytochrome c reductase, iron-sulfur subunit [K00411; EC 7.1.1.8]
- HPPN135_07950: ubiquinol-cytochrome c reductase cytochrome b subunit [K00412]
- HPPN135_07955: ubiquinol cytochrome c oxidoreductase, cytochrome c1 subunit [K00413]
- HPPN135_06285: cytochrome c-553 [K08738]
- HPPN135_00720: cbb3-type cytochrome c oxidase subunit I [K00404; EC 7.1.1.9]
- HPPN135_00725: cbb3-type cytochrome c oxidase subunit II [K00405]
- HPPN135_00730: cytochrome c oxidase, cbb3-type, CcoQ subunit [K00407]
- HPPN135_00735: cytochrome c oxidase, cbb3-type, subunit III [K00406]
- HPPN135_02995: outer-membrane protein of the hefABC efflux system HefA [K12340]
- HPPN135_07540: lipase-like protein [K12340]
